One subsystem of Gut microbiome atlas model msp_0052, a genome-scale metabolic model of Blautia sp. CAG:257 (metagenomic species pangenome msp_0052): 6 reactions.
The model file names no subsystems; reactions are grouped by the subsystem or pathway that their identifiers have in BiGG, VMH, KEGG or MetaCyc, so a group may be only a fragment of its pathway.

1. butyraldehyde:NAD+ oxidoreductase (CoA-acetylating), EC 1.2.1.10, 1.2.1.57
   NAD + CoA + Butanal → NADH + H+ + Butyryl-CoA  (cytosol)

2. 4-Hydroxybutanoate:NAD+ oxidoreductase, EC 1.1.1.61
   NADH + H+ + 4-Oxobutanoate → NAD + 4-Hydroxybutanoate  (cytosol)

3. acetyl-CoA: 4-hydroxybutanoate CoA transferase, EC 2.8.3.-
   Acetyl-CoA + 4-Hydroxybutanoate ⇌ Acetate + 4-Hydroxybutyryl-CoA  (cytosol)

4. 4-hydroxybutyryl-CoA dehydratase, EC 4.2.1.120
   4-Hydroxybutyryl-CoA ⇌ H2O + 3-Butenoyl-CoA  (cytosol)

5. Vinylacetyl-CoA delta3-delta2-isomerase, EC 5.3.3.3
   3-Butenoyl-CoA ⇌ Crotonyl-CoA  (cytosol)

6. 3-Butyn-1-al:NAD+ oxidoreductase, EC 1.2.1.3
   H2O + NAD + 3-Butyn-1-al → NADH + 2 H+ + 3-Butynoate  (cytosol)

Subsystem: Butanoate metabolism